One subsystem of KBase model GCF_000009065.1, a genome-scale metabolic model of Yersinia pestis CO92: 3 reactions and 3 genes.
The model file names no subsystems; reactions are grouped by the subsystem or pathway that their identifiers have in BiGG, VMH, KEGG or MetaCyc, so a group may be only a fragment of its pathway.

1. ATP:D-fructose-6-phosphate 1-phosphotransferase, EC 2.7.1.11
   ATP + D-fructose-6-phosphate ⇌ ADP + H+ + D-fructose-1,6-bisphosphate  (cytosol)
   Genes: pfkA [YPO0078]

2. D-Fructose-1,6-bisphosphate 1-phosphohydrolase, EC 3.1.3.11
   H2O + D-fructose-1,6-bisphosphate → Phosphate + D-fructose-6-phosphate  (cytosol)
   Genes: fbp [YPO3520]

3. D-fructose-1,6-bisphosphate D-glyceraldehyde-3-phosphate-lyase (glycerone-phosphate-forming), EC 4.1.2.13
   D-fructose-1,6-bisphosphate ⇌ Glycerone-phosphate + Glyceraldehyde3-phosphate  (cytosol)
   Genes: fbaA [YPO0920]

Genes: pfkA, fbp, fbaA

Subsystem: Methane metabolism